# Biosynthesis of nucleotide sugars - Geothrix sp. L227-G1
KEGG pathway get01250
Organism: Geothrix sp. L227-G1 (Prokaryotes > Bacteria > Acidobacteriota > Geothrix)
The steps and any description are KEGG's general ones. This genome's genes are matched to them by orthology.
Only part of this genome's gene assignments is listed here.
Class: Pathway map

UDP-MurNAc biosynthesis, Fru-6P => UDP-MurNAc (module M00995, complete in this genome):
1. D-Fructose 6-phosphate => D-Glucosamine 6-phosphate. L-Glutamine + D-Fructose 6-phosphate <=> L-Glutamate + D-Glucosamine 6-phosphate (R00768, EC 2.6.1.16). Catalysed by glutamine---fructose-6-phosphate transaminase (isomerizing): glmS (QOZ81_000747).
2. D-Glucosamine 6-phosphate => alpha-D-Glucosamine 1-phosphate. Reaction R02060.
3. alpha-D-Glucosamine 1-phosphate => N-Acetyl-alpha-D-glucosamine 1-phosphate. Acetyl-CoA + alpha-D-Glucosamine 1-phosphate <=> CoA + N-Acetyl-alpha-D-glucosamine 1-phosphate (R05332, EC 2.3.1.157). Catalysed by bifunctional UDP-N-acetylglucosamine pyrophosphorylase / glucosamine-1-phosphate N-acetyltransferase: glmU (QOZ81_001736).
4. N-Acetyl-alpha-D-glucosamine 1-phosphate => UDP-N-acetyl-alpha-D-glucosamine. UTP + N-Acetyl-alpha-D-glucosamine 1-phosphate <=> Diphosphate + UDP-N-acetyl-alpha-D-glucosamine (R00416, EC 2.7.7.23). Catalysed by bifunctional UDP-N-acetylglucosamine pyrophosphorylase / glucosamine-1-phosphate N-acetyltransferase: glmU.
5. UDP-N-acetyl-alpha-D-glucosamine => UDP-N-acetyl-3-(1-carboxyvinyl)-D-glucosamine. Phosphoenolpyruvate + UDP-N-acetyl-alpha-D-glucosamine <=> UDP-N-acetyl-3-(1-carboxyvinyl)-D-glucosamine + Orthophosphate (R00660, EC 2.5.1.7). Catalysed by UDP-N-acetylglucosamine 1-carboxyvinyltransferase: murA (QOZ81_002757).
6. UDP-N-acetyl-3-(1-carboxyvinyl)-D-glucosamine => UDP-N-acetylmuramate. UDP-N-acetylmuramate + NAD+ <=> UDP-N-acetyl-3-(1-carboxyvinyl)-D-glucosamine + NADH + H+ (R03191, EC 1.3.1.98). Catalysed by UDP-N-acetylmuramate dehydrogenase: murB (QOZ81_002879). Alternatively: UDP-N-acetylmuramate + NADP+ <=> UDP-N-acetyl-3-(1-carboxyvinyl)-D-glucosamine + NADPH + H+ (R03192, EC 1.3.1.98). Catalysed by UDP-N-acetylmuramate dehydrogenase: murB.

ADP-LDmanHep biosynthesis, sedoheptulose-7P => ADP-LDmanHep (module M00064, complete in this genome):
1. Sedoheptulose 7-phosphate <=> D-glycero-beta-D-manno-Heptose 7-phosphate (R05645, EC 5.3.1.28). Catalysed by D-sedoheptulose 7-phosphate isomerase: gmhA (QOZ81_000323).
2. D-glycero-beta-D-manno-Heptose 7-phosphate => D-glycero-beta-D-manno-Heptose 1,7-bisphosphate. Reaction R05646.
3. D-glycero-beta-D-manno-Heptose 1,7-bisphosphate => D-glycero-beta-D-manno-Heptose 1-phosphate. Reaction R05647.
4. D-glycero-beta-D-manno-Heptose 1-phosphate => ADP-D-glycero-beta-D-manno-heptose. ATP + D-glycero-beta-D-manno-Heptose 1-phosphate <=> Diphosphate + ADP-D-glycero-beta-D-manno-heptose (R05644, EC 2.7.7.70). Catalysed by D-glycero-beta-D-manno-heptose 1-phosphate adenylyltransferase: rfaE2 (QOZ81_003118).
5. ADP-D-glycero-beta-D-manno-heptose <=> ADP-L-glycero-beta-D-manno-heptose (R05176, EC 5.1.3.20). Catalysed by ADP-L-glycero-D-manno-heptose 6-epimerase: rfaD (QOZ81_002397).

CMP-KDO biosynthesis, ribulose-5P => CMP-KDO (module M00063, complete in this genome):
1. D-Ribulose 5-phosphate => D-Arabinose 5-phosphate. Reaction R01530.
2. D-Arabinose 5-phosphate => 3-Deoxy-D-manno-octulosonate 8-phosphate. 3-Deoxy-D-manno-octulosonate 8-phosphate + Orthophosphate <=> Phosphoenolpyruvate + D-Arabinose 5-phosphate + H2O (R03254, EC 2.5.1.55). Catalysed by 2-dehydro-3-deoxyphosphooctonate aldolase (KDO 8-P synthase): kdsA (QOZ81_000339).
3. 3-Deoxy-D-manno-octulosonate 8-phosphate => 3-Deoxy-D-manno-octulosonate. Reaction R03350.
4. 3-Deoxy-D-manno-octulosonate => CMP-3-deoxy-D-manno-octulosonate. CTP + 3-Deoxy-D-manno-octulosonate <=> Diphosphate + CMP-3-deoxy-D-manno-octulosonate (R03351, EC 2.7.7.38). Catalysed by 3-deoxy-manno-octulosonate cytidylyltransferase (CMP-KDO synthetase): kdsB (QOZ81_001649).

dTDP-L-Rha biosynthesis, Glc-1P => dTDP-L-Rha (module M00793, complete in this genome):
1. D-Glucose 1-phosphate => dTDP-glucose. Reaction R02328.
2. dTDP-glucose => dTDP-4-oxo-6-deoxy-D-glucose. dTDP-glucose <=> dTDP-4-oxo-6-deoxy-D-glucose + H2O (R06513, EC 4.2.1.46). Catalysed by dTDP-glucose 4,6-dehydratase: rfbB (QOZ81_002940).
3. dTDP-4-oxo-6-deoxy-D-glucose => dTDP-4-dehydro-beta-L-rhamnose. Reaction R06514.
4. dTDP-4-dehydro-beta-L-rhamnose => dTDP-L-rhamnose. dTDP-L-rhamnose + NADP+ <=> dTDP-4-dehydro-beta-L-rhamnose + NADPH + H+ (R02777, EC 1.1.1.133). Catalysed by dTDP-4-dehydrorhamnose reductase: rfbD (QOZ81_002941).

CDP-Abe biosynthesis, Glc-1P => CDP-Abe (module M01030, partly present):
1. D-Glucose 1-phosphate => CDP-glucose. CTP + D-Glucose 1-phosphate <=> Diphosphate + CDP-glucose (R00956, EC 2.7.7.33). Catalysed by glucose-1-phosphate cytidylyltransferase: rfbF (QOZ81_000087).
2. CDP-glucose => CDP-4-dehydro-6-deoxy-D-glucose. CDP-glucose <=> CDP-4-dehydro-6-deoxy-D-glucose + H2O (R02426, EC 4.2.1.45). Catalysed by CDP-glucose 4,6-dehydratase: rfbG (QOZ81_000088).
3. CDP-4-dehydro-6-deoxy-D-glucose => CDP-4-dehydro-3,6-dideoxy-D-glucose. Reaction R03391 or R03392.
4. CDP-4-dehydro-3,6-dideoxy-D-glucose => CDP-abequose. Reaction R08711.

GDP-D-Rha4NFormyl biosynthesis, GDP-Man => GDP-D-Rha4N => GDP-D-Rha4NFormyl (module M01034, partly present):
1. GDP-mannose => GDP-4-dehydro-6-deoxy-D-mannose. GDP-mannose <=> GDP-4-dehydro-6-deoxy-D-mannose + H2O (R00888, EC 4.2.1.47). Catalysed by GDPmannose 4,6-dehydratase: gmd (QOZ81_001479).
2. GDP-4-dehydro-6-deoxy-D-mannose => GDP-4-amino-4,6-dideoxy-alpha-D-mannose. GDP-4-amino-4,6-dideoxy-alpha-D-mannose + 2-Oxoglutarate <=> GDP-4-dehydro-6-deoxy-D-mannose + L-Glutamate (R10460, EC 2.6.1.102). Catalysed by perosamine synthetase: QOZ81_001481.
3. GDP-4-amino-4,6-dideoxy-alpha-D-mannose => GDP-N-formyl-alpha-D-perosamine. Reaction R12790.

Further reactions:
- Sedoheptulose 7-phosphate <=> D-glycero-alpha-D-manno-Heptose 7-phosphate (R09769, EC 5.3.1.28). Catalysed by D-sedoheptulose 7-phosphate isomerase: gmhA.
- D-Glucose 1-phosphate => UDP-glucose. UTP + D-Glucose 1-phosphate <=> Diphosphate + UDP-glucose (R00289, EC 2.7.7.9). Catalysed by UTP--glucose-1-phosphate uridylyltransferase: galU (QOZ81_003161).
- D-Glucose 1-phosphate => ADP-glucose. ATP + D-Glucose 1-phosphate <=> Diphosphate + ADP-glucose (R00948, EC 2.7.7.27). Catalysed by glucose-1-phosphate adenylyltransferase: glgC (QOZ81_000971), glgC (QOZ81_002893).

Modules complete in this genome:
- CMP-KDO biosynthesis, ribulose-5P => CMP-KDO (M00063)
- ADP-LDmanHep biosynthesis, sedoheptulose-7P => ADP-LDmanHep (M00064)
- UDP-Glc biosynthesis, Glc => UDP-Glc (M00549)
- dTDP-L-Rha biosynthesis, Glc-1P => dTDP-L-Rha (M00793)
- UDP-GlcNAc biosynthesis, prokaryotes, Fru-6P => UDP-GlcNAc (M00909)
- UDP-MurNAc biosynthesis, Fru-6P => UDP-MurNAc (M00995)
